Lactobacillus plantarum subsp. plantarum ATCC 14917 = JCM 1149 = CGMCC 1.2437 (Tjmoutinho/Lactobacillus): Pentose phosphate pathway
Organism: Lactiplantibacillus plantarum subsp. plantarum ATCC 14917 = JCM 1149 = CGMCC 1.2437
16 reactions and 22 genes.
The model file names no subsystems; reactions are grouped by the subsystem or pathway that their identifiers have in BiGG, VMH, KEGG or MetaCyc, so a group may be only a fragment of its pathway.

1. beta-D-Glucose:NAD+ 1-oxoreductase (rxn01108_c), EC 1.1.1.118, 1.1.1.47
   NAD + beta-D-Glucose <=> NADH + H+ + Gluconolactone  (cytosol)
   Genes: 525338_._16_._peg_._2906 or 525338_._16_._peg_._2906

2. beta-D-Glucose:NADP+ 1-oxoreductase (rxn01109_c), EC 1.1.1.119, 1.1.1.47
   NADP + beta-D-Glucose <=> NADPH + H+ + Gluconolactone  (cytosol)
   Genes: 525338_._16_._peg_._2906 or 525338_._16_._peg_._2906

3. ATP:D-ribose 5-phosphotransferase (rxn00772_c), EC 2.7.1.15
   ATP + D-Ribose <=> ADP + H+ + ribose-5-phosphate  (cytosol)
   Genes: 525338_._16_._peg_._1647 or 525338_._16_._peg_._338

4. ATP:D-ribose-5-phosphate diphosphotransferase (rxn00770_c), EC 2.7.6.1
   ATP + ribose-5-phosphate <=> AMP + H+ + PRPP  (cytosol)
   Genes: 525338_._16_._peg_._1178 or 525338_._16_._peg_._994

5. Sedoheptulose-7-phosphate:D-glyceraldehyde-3-phosphate glycolaldehyde transferase (rxn01200_c), EC 2.2.1.1
   Glyceraldehyde3-phosphate + Sedoheptulose7-phosphate <=> ribose-5-phosphate + D-Xylulose5-phosphate  (cytosol)
   Genes: 525338_._16_._peg_._2420 or 525338_._16_._peg_._2582 or 525338_._16_._peg_._400

6. D-Ribose 1,5-phosphomutase (rxn00778_c), EC 5.4.2.2, 5.4.2.7
   Ribose 1-phosphate <=> ribose-5-phosphate  (cytosol)
   Genes: 525338_._16_._peg_._261 or 525338_._16_._peg_._288

7. D-Ribulose-5-phosphate 3-epimerase (rxn01116_c), EC 5.1.3.1
   D-Ribulose5-phosphate <=> D-Xylulose5-phosphate  (cytosol)
   Genes: 525338_._16_._peg_._2777 or 525338_._16_._peg_._1573

8. D-Xylulose 5-phosphate D-glyceraldehyde-3-phosphate-lyase (adding phosphate; acetyl-phosphate-forming) (rxn01187_c), EC 4.1.2.22, 4.1.2.9
   Phosphate + D-Xylulose5-phosphate => H2O + Glyceraldehyde3-phosphate + Acetylphosphate  (cytosol)
   Genes: 525338_._16_._peg_._2031 or 525338_._16_._peg_._2594

9. 2-dehydro-3-deoxy-D-gluconate-6-phosphate D-glyceraldehyde-3-phosphate-lyase (rxn03884_c), EC 4.1.2.-, 4.1.2.14
   2-Keto-3-deoxy-6-phosphogluconate <=> Pyruvate + Glyceraldehyde3-phosphate  (cytosol)
   Genes: 525338_._16_._peg_._680 and 525338_._16_._peg_._680

10. sedoheptulose-7-phosphate:D-glyceraldehyde-3-phosphate glyceronetransferase (rxn01333_c), EC 2.2.1.2
   Glyceraldehyde3-phosphate + Sedoheptulose7-phosphate <=> D-fructose-6-phosphate + D-Erythrose4-phosphate  (cytosol)
   Genes: 525338_._16_._peg_._2583

11. ATP:2-dehydro-3-deoxy-D-gluconate 6-phosphotransferase (rxn01123_c), EC 2.7.1.178, 2.7.1.45
   ATP + 2-keto-3-deoxygluconate <=> ADP + H+ + 2-Keto-3-deoxy-6-phosphogluconate  (cytosol)
   Genes: 525338_._16_._peg_._221

12. Deoxyribokinase (rxn01987_c), EC 2.7.1.15
   ADP + H+ + deoxyribose-5-phosphate <=> ATP + Thyminose  (cytosol)
   Genes: 525338_._16_._peg_._1647 or 525338_._16_._peg_._338

13. ATP:D-Gluconate 6-phosphotransferase (rxn01275_c), EC 2.7.1.12
   ATP + GLCN <=> ADP + H+ + 6-Phospho-D-gluconate  (cytosol)
   Genes: 525338_._16_._peg_._904 or 525338_._16_._peg_._904

14. 6-Phospho-D-gluconate:NADP+ 2-oxidoreductase (decarboxylating) (rxn01115_c), EC 1.1.1.351, 1.1.1.44
   NADP + 6-Phospho-D-gluconate => NADPH + CO2 + D-Ribulose5-phosphate  (cytosol)
   Genes: 525338_._16_._peg_._2703 or 525338_._16_._peg_._905

15. beta-D-Glucose-6-phosphate:NADP+ 1-oxoreductase (rxn01975_c), EC 1.1.1.49
   NADP + beta-D-Glucose 6-phosphate <=> NADPH + H+ + 6-phospho-D-glucono-1-5-lactone  (cytosol)
   Genes: 525338_._16_._peg_._2049

16. 6-Phospho-D-glucono-1,5-lactone lactonohydrolase (rxn01476_c), EC 3.1.1.31
   H2O + 6-phospho-D-glucono-1-5-lactone => H+ + 6-Phospho-D-gluconate  (cytosol)
   Genes: 525338_._16_._peg_._1135